Transport, Inner Membrane in Zymomonas mobilis subsp. mobilis ZM4 = ATCC 31821 (part 2 of 2)
Subsystem of iZM_SDSU (nnguyen3/Zmobilis-OptKnock), a genome-scale metabolic model of Zymomonas mobilis subsp. mobilis ZM4 = ATCC 31821. It holds 277 reactions and 91 genes.

- 2-Acyl-sn-glycero-3-phosphoglycerol (n-C16:0) [periplasm] -> 2-Acyl-sn-glycero-3-phosphoglycerol (n-C16:0) [cytosol]. 2-Acyl-sn-glycero-3-phosphoglycerol (n-C16:0) transporter via facilitated diffusion (periplasm), encoded by ZMO1_ZMO0099.
- H+ [periplasm] + D-Lactate [periplasm] <-> H+ [cytosol] + D-Lactate [cytosol]. D-lactate transport via proton symport (periplasm), no gene assigned.
- ATP [cytosol] + Phosphatidylglycerol (dihexadecanoyl, n-C16:0) [cytosol] + H2O [cytosol] -> H+ [cytosol] + ADP [cytosol] + Phosphate [cytosol] + Phosphatidylglycerol (dihexadecanoyl, n-C16:0) [periplasm]. Phosphatidylglycerol transport via ABC system (n-C16:0, periplasm), encoded by ZMO1_ZMO1790.
- Phosphoenolpyruvate [cytosol] + D-Fructose [periplasm] -> D-Fructose 6-phosphate [cytosol] + Pyruvate [cytosol]. Fructose transport via PEP:Pyr PTS (f6p generating) (periplasm), encoded by ZMO1_ZMO1651 and ZMO1_ZMO1327 and ZMO1_ZMO1326.
- ATP [cytosol] + Phosphatidylglycerophosphate (ditetradecanoyl, n-C14:0) [cytosol] + H2O [cytosol] -> H+ [cytosol] + ADP [cytosol] + Phosphate [cytosol] + Phosphatidylglycerophosphate (ditetradecanoyl, n-C14:0) [periplasm]. Phosphatidylglycerophosphate transport via ABC system (n-C14:0, periplasm), encoded by ZMO1_ZMO1790.
- D-Glucose 6-phosphate [periplasm] + 2 Phosphate [cytosol] -> D-Glucose 6-phosphate [cytosol] + 2 Phosphate [periplasm]. Glucose-6-phosphate transport via phosphate antiport (periplasm), no gene assigned.
- (S)-Propane-1,2-diol [periplasm] <-> (S)-Propane-1,2-diol [cytosol]. (S)-Propane-1,2-diol facilitated transport (periplasm), no gene assigned.
- Phosphoenolpyruvate [cytosol] + D-Glucosamine [periplasm] -> D-Glucosamine 6-phosphate [cytosol] + Pyruvate [cytosol]. D-glucosamine transport via PEP:Pyr PTS (periplasm), encoded by ZMO1_ZMO1651 and ZMO1_ZMO1327 and ZMO1_ZMO1326.
- H+ [periplasm] + L-Phenylalanine [periplasm] <-> H+ [cytosol] + L-Phenylalanine [cytosol]. L-phenylalanine reversible transport via proton symport (periplasm), encoded by ZMO1_ZMO1378 or ZMO1_ZMO1804 or ZMO1_ZMO1378 or ZMO1_ZMO1804.
- H+ [periplasm] + Melibiose [cytosol] -> H+ [cytosol] + Melibiose [periplasm]. Melibiose transport in via antiport (periplasm), encoded by ZMO1_ZMO1452 or ZMO1_ZMO1577.
- ATP [cytosol] + H2O [cytosol] + KDO(2)-lipid IV(A) [cytosol] -> H+ [cytosol] + ADP [cytosol] + Phosphate [cytosol] + KDO(2)-lipid IV(A) [periplasm]. KDO(2)-lipid IV A transport via ABC system (periplasm), encoded by ZMO1_ZMO1790.
- 2 Phosphate [cytosol] + D-Glucosamine 6-phosphate [periplasm] -> D-Glucosamine 6-phosphate [cytosol] + 2 Phosphate [periplasm]. D-Glucosamine 6-phosphate transport via phosphate antiport (periplasm), no gene assigned.
- ATP [cytosol] + Phosphatidylethanolamine (ditetradec-7-enoyl, n-C14:1) [cytosol] + H2O [cytosol] -> H+ [cytosol] + ADP [cytosol] + Phosphate [cytosol] + Phosphatidylethanolamine (ditetradec-7-enoyl, n-C14:1) [periplasm]. Phosphatidylethanolamine transport via ABC system (n-C14:1, periplasm), encoded by ZMO1_ZMO1790.
- ATP [cytosol] + Phosphatidylethanolamine (dihexadecanoyl, n-C16:0) [cytosol] + H2O [cytosol] -> H+ [cytosol] + ADP [cytosol] + Phosphate [cytosol] + Phosphatidylethanolamine (dihexadecanoyl, n-C16:0) [periplasm]. Phosphatidylethanolamine transport via ABC system (n-C16:0, periplasm), encoded by ZMO1_ZMO1790.
- ATP [cytosol] + H2O [cytosol] + Phosphatidylethanolamine (dihexadec-9enoyl, n-C16:1) [cytosol] -> H+ [cytosol] + ADP [cytosol] + Phosphate [cytosol] + Phosphatidylethanolamine (dihexadec-9enoyl, n-C16:1) [periplasm]. Phosphatidylethanolamine transport via ABC system (n-C16:1, periplasm), encoded by ZMO1_ZMO1790.
- ATP [cytosol] + H2O [cytosol] + Phosphatidylglycerol (ditetradecanoyl, n-C14:0) [cytosol] -> H+ [cytosol] + ADP [cytosol] + Phosphate [cytosol] + Phosphatidylglycerol (ditetradecanoyl, n-C14:0) [periplasm]. Phosphatidylglycerol transport via ABC system (n-C14:0, periplasm), encoded by ZMO1_ZMO1790.
- ATP [cytosol] + H2O [cytosol] + Phosphatidylglycerol (ditetradec-7-enoyl, n-C14:1) [cytosol] -> H+ [cytosol] + Phosphatidylglycerol (ditetradec-7-enoyl, n-C14:1) [periplasm] + ADP [cytosol] + Phosphate [cytosol]. Phosphatidylglycerol transport via ABC system (n-C14:1, periplasm), encoded by ZMO1_ZMO1790.
- 1,2-Diacyl-sn-glycerol (ditetradecanoyl, n-C14:0) [periplasm] -> 1,2-Diacyl-sn-glycerol (ditetradecanoyl, n-C14:0) [cytosol]. 1,2 diacylglycerol transport via flipping (periplasm to cytoplasm, n-C14:0), no gene assigned.
- ATP [cytosol] + Phosphatidylglycerol (dioctadecanoyl, n-C18:0) [cytosol] + H2O [cytosol] -> H+ [cytosol] + ADP [cytosol] + Phosphate [cytosol] + Phosphatidylglycerol (dioctadecanoyl, n-C18:0) [periplasm]. Phosphatidylglycerol transport via ABC system (n-C18:0, periplasm), encoded by ZMO1_ZMO1790.
- 1,2-Diacyl-sn-glycerol (dihexadecanoyl, n-C16:0) [periplasm] -> 1,2-Diacyl-sn-glycerol (dihexadecanoyl, n-C16:0) [cytosol]. 1,2 diacylglycerol transport via flipping (periplasm to cytoplasm, n-C16:0), no gene assigned.
- ATP [cytosol] + H2O [cytosol] + Phosphatidylglycerol (dioctadec-11-enoyl, n-C18:1) [cytosol] -> H+ [cytosol] + ADP [cytosol] + Phosphate [cytosol] + Phosphatidylglycerol (dioctadec-11-enoyl, n-C18:1) [periplasm]. Phosphatidylglycerol transport via ABC system (n-C18:1, periplasm), encoded by ZMO1_ZMO1790.
- Phosphatidylglycerophosphate (ditetradec-7-enoyl, n-C14:1) [cytosol] + ATP [cytosol] + H2O [cytosol] -> H+ [cytosol] + ADP [cytosol] + Phosphate [cytosol] + Phosphatidylglycerophosphate (ditetradec-7-enoyl, n-C14:1) [periplasm]. Phosphatidylglycerophosphate transport via ABC system (n-C14:1, periplasm), encoded by ZMO1_ZMO1790.
- ATP [cytosol] + Phosphatidylglycerophosphate (dihexadecanoyl, n-C16:0) [cytosol] + H2O [cytosol] -> H+ [cytosol] + Phosphatidylglycerophosphate (dihexadecanoyl, n-C16:0) [periplasm] + ADP [cytosol] + Phosphate [cytosol]. Phosphatidylglycerophosphate transport via ABC system (n-C16:0, periplasm), encoded by ZMO1_ZMO1790.
- 1,2-Diacyl-sn-glycerol (dioctadecanoyl, n-C18:0) [periplasm] -> 1,2-Diacyl-sn-glycerol (dioctadecanoyl, n-C18:0) [cytosol]. 1,2 diacylglycerol transport via flipping (periplasm to cytoplasm, n-C18:0), no gene assigned.
- ATP [cytosol] + H2O [cytosol] + Phosphatidylglycerophosphate (dioctadecanoyl, n-C18:0) [cytosol] -> H+ [cytosol] + ADP [cytosol] + Phosphate [cytosol] + Phosphatidylglycerophosphate (dioctadecanoyl, n-C18:0) [periplasm]. Phosphatidylglycerophosphate transport via ABC system (n-C18:0, periplasm), encoded by ZMO1_ZMO1790.
- 1,2-ditetradecanoyl-sn-glycerol 3-phosphate [cytosol] + ATP [cytosol] + H2O [cytosol] -> H+ [cytosol] + ADP [cytosol] + Phosphate [cytosol] + 1,2-ditetradecanoyl-sn-glycerol 3-phosphate [periplasm]. Phosphatidate transport via ABC system (n-C14:0, periplasm), encoded by ZMO1_ZMO1790.
- 1,2-Diacyl-sn-glycerol (didodecanoyl, n-C12:0) [periplasm] -> 1,2-Diacyl-sn-glycerol (didodecanoyl, n-C12:0) [cytosol]. 1,2 diacylglycerol transport via flipping (periplasm to cytoplasm, n-C12:0), no gene assigned.
- Phosphatidylglycerol (didodecanoyl, n-C12:0) [cytosol] + ATP [cytosol] + H2O [cytosol] -> H+ [cytosol] + ADP [cytosol] + Phosphate [cytosol] + Phosphatidylglycerol (didodecanoyl, n-C12:0) [periplasm]. Phosphatidylglycerol transport via ABC system (n-C12:0, periplasm), encoded by ZMO1_ZMO1790.
- ATP [cytosol] + H2O [cytosol] + Phosphatidylethanolamine (ditetradecanoyl, n-C14:0) [cytosol] -> H+ [cytosol] + Phosphatidylethanolamine (ditetradecanoyl, n-C14:0) [periplasm] + ADP [cytosol] + Phosphate [cytosol]. Phosphatidylethanolamine transport via ABC system (n-C14:0, periplasm), encoded by ZMO1_ZMO1790.
- 2-Acyl-sn-glycero-3-phosphoethanolamine (n-C14:0) [periplasm] -> 2-Acyl-sn-glycero-3-phosphoethanolamine (n-C14:0) [cytosol]. 2-Acyl-sn-glycero-3-phosphoethanolamine (n-C14:0) transporter via facilitated diffusion (periplasm), encoded by ZMO1_ZMO0099.
- 2-Acyl-sn-glycero-3-phosphoethanolamine (n-C16:0) [periplasm] -> 2-Acyl-sn-glycero-3-phosphoethanolamine (n-C16:0) [cytosol]. 2-Acyl-sn-glycero-3-phosphoethanolamine (n-C16:0) transporter via facilitated diffusion (periplasm), encoded by ZMO1_ZMO0099.
- 2-Acyl-sn-glycero-3-phosphoethanolamine (n-C18:0) [periplasm] -> 2-Acyl-sn-glycero-3-phosphoethanolamine (n-C18:0) [cytosol]. 2-Acyl-sn-glycero-3-phosphoethanolamine (n-C18:0) transporter via facilitated diffusion (periplasm), encoded by ZMO1_ZMO0099.
- 2-Acyl-sn-glycero-3-phosphoethanolamine (n-C14:1) [periplasm] -> 2-Acyl-sn-glycero-3-phosphoethanolamine (n-C14:1) [cytosol]. 2-Acyl-sn-glycero-3-phosphoethanolamine (n-C14:1) transporter via facilitated diffusion (periplasm), encoded by ZMO1_ZMO0099.
- 2-Acyl-sn-glycero-3-phosphoethanolamine (n-C16:1) [periplasm] -> 2-Acyl-sn-glycero-3-phosphoethanolamine (n-C16:1) [cytosol]. 2-Acyl-sn-glycero-3-phosphoethanolamine (n-C16:1) transporter via facilitated diffusion (periplasm), encoded by ZMO1_ZMO0099.
- 2-hexadec-9-enoyl-sn-glycerol 3-phosphate [periplasm] -> 2-hexadec-9-enoyl-sn-glycerol 3-phosphate [cytosol]. 2-Acyl-sn-glycero-3-phosphatidate (n-C16:1) transporter via facilitated diffusion (periplasm), encoded by ZMO1_ZMO0099.
- 2-octadec-11-enoyl-sn-glycerol 3-phosphate [periplasm] -> 2-octadec-11-enoyl-sn-glycerol 3-phosphate [cytosol]. 2-Acyl-sn-glycero-3-phosphatidate (n-C18:1) transporter via facilitated diffusion (periplasm), encoded by ZMO1_ZMO0099.
- 2-Acyl-sn-glycero-3-phosphoglycerol (n-C12:0) [periplasm] -> 2-Acyl-sn-glycero-3-phosphoglycerol (n-C12:0) [cytosol]. 2-Acyl-sn-glycero-3-phosphoglycerol (n-C12:0) transporter via facilitated diffusion (periplasm), encoded by ZMO1_ZMO0099.
- 1,2-ditetradec-7-enoyl-sn-glycerol 3-phosphate [cytosol] + ATP [cytosol] + H2O [cytosol] -> H+ [cytosol] + ADP [cytosol] + Phosphate [cytosol] + 1,2-ditetradec-7-enoyl-sn-glycerol 3-phosphate [periplasm]. Phosphatidate transport via ABC system (n-C14:1, periplasm), encoded by ZMO1_ZMO1790.
- ATP [cytosol] + 1,2-dihexadec-9-enoyl-sn-glycerol 3-phosphate [cytosol] + H2O [cytosol] -> H+ [cytosol] + ADP [cytosol] + Phosphate [cytosol] + 1,2-dihexadec-9-enoyl-sn-glycerol 3-phosphate [periplasm]. Phosphatidate transport via ABC system (n-C16:1, periplasm), encoded by ZMO1_ZMO1790.
- ATP [cytosol] + H2O [cytosol] + 1,2-dioctadecanoyl-sn-glycerol 3-phosphate [cytosol] -> H+ [cytosol] + ADP [cytosol] + Phosphate [cytosol] + 1,2-dioctadecanoyl-sn-glycerol 3-phosphate [periplasm]. Phosphatidate transport via ABC system (n-C18:0, periplasm), encoded by ZMO1_ZMO1790.
- ATP [cytosol] + Phosphatidylethanolamine (didodecanoyl, n-C12:0) [cytosol] + H2O [cytosol] -> H+ [cytosol] + Phosphatidylethanolamine (didodecanoyl, n-C12:0) [periplasm] + ADP [cytosol] + Phosphate [cytosol]. Phosphatidylethanolamine transport via ABC system (n-C12:0, periplasm), encoded by ZMO1_ZMO1790.
- ATP [cytosol] + H2O [cytosol] + Phosphatidylethanolamine (dioctadecanoyl, n-C18:0) [cytosol] -> H+ [cytosol] + ADP [cytosol] + Phosphate [cytosol] + Phosphatidylethanolamine (dioctadecanoyl, n-C18:0) [periplasm]. Phosphatidylethanolamine transport via ABC system (n-C18:0, periplasm), encoded by ZMO1_ZMO1790.
- Fused thiol:disulfide interchange protein (reduced) [cytosol] + Protein disulfide isomerase II (oxidized) [periplasm] -> Fused thiol:disulfide interchange protein (oxidized) [cytosol] + Protein disulfide isomerase II (reduced) [periplasm]. Thiol:disulfide reductase (DsbC), encoded by ZMO1_ZMO1389.
- ATP [cytosol] + Cys Gly [periplasm] + H2O [cytosol] -> H+ [cytosol] + Cys Gly [cytosol] + ADP [cytosol] + Phosphate [cytosol]. L-Cysteinylglycine (Cys-Gly) transport via ABC system (periplasm), encoded by ZMO1_ZMO0983 and ZMO1_ZMO0981 and ZMO1_ZMO0982.
- 2-Acyl-sn-glycero-3-phosphoethanolamine (n-C18:1) [periplasm] -> 2-Acyl-sn-glycero-3-phosphoethanolamine (n-C18:1) [cytosol]. 2-Acyl-sn-glycero-3-phosphoethanolamine (n-C18:1) transporter via facilitated diffusion (periplasm), encoded by ZMO1_ZMO0099.
- 2-tetradecanoyl-sn-glycerol 3-phosphate [periplasm] -> 2-tetradecanoyl-sn-glycerol 3-phosphate [cytosol]. 2-Acyl-sn-glycero-3-phosphatidate (n-C14:0) transporter via facilitated diffusion (periplasm), encoded by ZMO1_ZMO0099.
- 2-hexadecanoyl-sn-glycerol 3-phosphate [periplasm] -> 2-hexadecanoyl-sn-glycerol 3-phosphate [cytosol]. 2-Acyl-sn-glycero-3-phosphatidate (n-C16:0) transporter via facilitated diffusion (periplasm), encoded by ZMO1_ZMO0099.
- 2-octadecanoyl-sn-glycerol 3-phosphate [periplasm] -> 2-octadecanoyl-sn-glycerol 3-phosphate [cytosol]. 2-Acyl-sn-glycero-3-phosphatidate (n-C18:0) transporter via facilitated diffusion (periplasm), encoded by ZMO1_ZMO0099.
- 2-tetradec-7-enoyl-sn-glycerol 3-phosphate [periplasm] -> 2-tetradec-7-enoyl-sn-glycerol 3-phosphate [cytosol]. 2-Acyl-sn-glycero-3-phosphatidate (n-C14:1) transporter via facilitated diffusion (periplasm), encoded by ZMO1_ZMO0099.
- ATP [cytosol] + Phosphatidylethanolamine (dioctadec-11-enoyl, n-C18:1) [cytosol] + H2O [cytosol] -> H+ [cytosol] + ADP [cytosol] + Phosphate [cytosol] + Phosphatidylethanolamine (dioctadec-11-enoyl, n-C18:1) [periplasm]. Phosphatidylethanolamine transport via ABC system (n-C18:1, periplasm), encoded by ZMO1_ZMO1790.
- 1,2-Diacyl-sn-glycerol (dihexadec-9-enoyl, n-C16:1) [periplasm] -> 1,2-Diacyl-sn-glycerol (dihexadec-9-enoyl, n-C16:1) [cytosol]. 1,2 diacylglycerol transport via flipping (periplasm to cytoplasm, n-C16:1), no gene assigned.
- 1,2-Diacyl-sn-glycerol (dioctadec-11-enoyl, n-C18:1) [periplasm] -> 1,2-Diacyl-sn-glycerol (dioctadec-11-enoyl, n-C18:1) [cytosol]. 1,2 diacylglycerol transport via flipping (periplasm to cytoplasm, n-C18:1), no gene assigned.
- Fused thiol:disulfide interchange protein (reduced) [cytosol] + Periplasmic disulfide isomerase/thiol-disulphide oxidase (oxidized) [periplasm] -> Fused thiol:disulfide interchange protein (oxidized) [cytosol] + Periplasmic disulfide isomerase/thiol-disulphide oxidase (reduced) [periplasm]. Thiol:disulfide reductase (DsbG), encoded by ZMO1_ZMO1389 or ZMO1_ZMO0191.
- H+ [periplasm] + 5-Dehydro-D-gluconate [periplasm] <-> H+ [cytosol] + 5-Dehydro-D-gluconate [cytosol]. 5-Dehydro-D-gluconate transport via proton symport, reversible (periplasm), encoded by ZMO1_ZMO1756.
- H+ [periplasm] + D-Galactonate [periplasm] -> H+ [cytosol] + D-Galactonate [cytosol]. D-galactonate transport via proton symport (periplasm), encoded by ZMO1_ZMO0966.
- H+ [periplasm] + D-Serine [periplasm] -> H+ [cytosol] + D-Serine [cytosol]. D-serine transport in via proton symport (periplasm), encoded by ZMO1_ZMO1804.
- 2 H+ [periplasm] + Orotate [periplasm] -> 2 H+ [cytosol] + Orotate [cytosol]. Orotate transport via proton symport (2 H) (periplasm), encoded by ZMO1_ZMO0578 or ZMO1_ZMOp33x.
- 2 H+ [periplasm] + D-Malate [periplasm] -> 2 H+ [cytosol] + D-Malate [cytosol]. D-Malate transport via proton symport (2 H) (periplasm), encoded by ZMO1_ZMO0578 or ZMO1_ZMOp33x.
- H+ [periplasm] + Fructoselysine [periplasm] -> H+ [cytosol] + Fructoselysine [cytosol]. Fructoselysine transport via proton symport (periplasm), encoded by ZMO1_ZMO1378 or ZMO1_ZMO1497 or ZMO1_ZMO1804.
- H+ [periplasm] + Psicoselysine [periplasm] -> H+ [cytosol] + Psicoselysine [cytosol]. Psicoselysine transport via proton symport (periplasm), encoded by ZMO1_ZMO1378 or ZMO1_ZMO1497 or ZMO1_ZMO1804.
- H+ [periplasm] + Glycine [periplasm] -> H+ [cytosol] + Glycine [cytosol]. Glycine transport in via proton symport (periplasm), encoded by ZMO1_ZMO1804 or ZMO1_ZMO1378.
- H+ [periplasm] + L-Alanine [periplasm] -> H+ [cytosol] + L-Alanine [cytosol]. L-alanine transport in via proton symport (periplasm), encoded by ZMO1_ZMO1804 or ZMO1_ZMO1001.
- H+ [periplasm] + Beta-Alanine [periplasm] -> Beta-Alanine [cytosol] + H+ [cytosol]. Beta-alanine transport in via proton symport (periplasm), encoded by ZMO1_ZMO1804.
- H+ [periplasm] + D-Alanine [periplasm] -> H+ [cytosol] + D-Alanine [cytosol]. D-alanine transport in via proton symport (periplasm), encoded by ZMO1_ZMO1804.
- H+ [periplasm] + Ethanolamine [periplasm] -> H+ [cytosol] + Ethanolamine [cytosol]. Ethanolamine transport in via proton symport, no gene assigned.
- L-alanine-L-glutamate [periplasm] + H+ [periplasm] -> H+ [cytosol] + L-alanine-L-glutamate [cytosol]. L-alanyl-L-glutamate transport in via proton symport (periplasm), encoded by ZMO1_ZMO1001 or ZMO1_ZMO1001 or ZMO1_ZMO1001 or ZMO1_ZMO1001.
- Methanol [periplasm] <-> Methanol [cytosol]. Methanol reversible transport via diffusion (periplasm), no gene assigned.
- Ethanol [periplasm] <-> Ethanol [cytosol]. Ethanol reversible transport via diffusion (periplasm), no gene assigned.
- H+ [cytosol] + 5-Methylthio-D-ribose [cytosol] -> 5-Methylthio-D-ribose [periplasm] + H+ [periplasm]. 5-Methylthio-D-ribose transport via proton symport (periplasm), no gene assigned.
- H+ [periplasm] + L-alanine-D-glutamate [periplasm] -> H+ [cytosol] + L-alanine-D-glutamate [cytosol]. L-alanyl-D-glutamate transport in via proton symport (periplasm), encoded by ZMO1_ZMO1001 or ZMO1_ZMO1001 or ZMO1_ZMO1001 or ZMO1_ZMO1001.
- H+ [periplasm] + Biotin [periplasm] -> H+ [cytosol] + Biotin [cytosol]. Biotin transport via proton symport (periplasm), no gene assigned.
- Phosphoenolpyruvate [cytosol] + 2 Deoxy D glucose [periplasm] -> 2 Deoxy D glucose 6 phosphate [cytosol] + Pyruvate [cytosol]. 2-Deoxy-D-glucose transport via PEP:Pyr PTS (periplasm), encoded by ZMO1_ZMO1651.
- Phosphoenolpyruvate [cytosol] + Arbutin [periplasm] -> Arbutin 6-phosphate [cytosol] + Pyruvate [cytosol]. Arbutin transport via PEP:Pyr PTS (periplasm), encoded by ZMO1_ZMO1651.
- N,N'-diacetylchitobiose [periplasm] + Phosphoenolpyruvate [cytosol] -> Diacetylchitobiose-6-phosphate [cytosol] + Pyruvate [cytosol]. Chitobiose transport via PEP:Pyr PTS (periplasm), encoded by ZMO1_ZMO1651.
- ATP [cytosol] + Glycerol 2-phosphate [periplasm] + H2O [cytosol] -> H+ [cytosol] + ADP [cytosol] + Phosphate [cytosol] + Glycerol 2-phosphate [cytosol]. Sn-Glycerol 2-phosphate transport via ABC system (periplasm), encoded by ZMO1_ZMO1263 and ZMO1_ZMO1048.
- H+ [periplasm] + Cholate c [cytosol] -> H+ [cytosol] + Cholate c [periplasm]. Cholate transport via proton antiport, encoded by ZMO1_ZMOp33x.
- L Cystine [cytosol] -> L Cystine [periplasm]. Cystine efflux transport, encoded by ZMO1_ZMO0936 or ZMO1_ZMO1524.
- Poly-?-1,6-N-acetyl-D-glucosamine [cytosol] -> Poly-?-1,6-N-acetyl-D-glucosamine [periplasm]. Transport of poly-?-1,6-N-acetyl-D-glucosamine (poly-?-1,6-N-acetyl-D-glucosamine synthase), encoded by ZMO1_ZMO0654.
- (2R,4S)-2-methyl-2,3,3,4-tetrahydroxytetrahydrofuran [periplasm] + ATP [cytosol] + H2O [cytosol] -> H+ [cytosol] + (2R,4S)-2-methyl-2,3,3,4-tetrahydroxytetrahydrofuran [cytosol] + ADP [cytosol] + Phosphate [cytosol]. Autoinducer-2 ABC transporter, encoded by ZMO1_ZMO0800.
- H+ [periplasm] + 4-Hydroxybenzoate [cytosol] -> H+ [cytosol] + 4-Hydroxybenzoate [periplasm]. 4-hydroxybenzoate transport out via antiporter, encoded by (ZMO1_ZMO1432 and ZMO1_ZMO0965) or ZMO1_ZMO1430.
- Pseudouridine [periplasm] -> Pseudouridine [cytosol]. Pseudouridine transport via permease, encoded by ZMO1_ZMO0967.
- Cu+ [cytosol] -> Cu+ [periplasm]. Copper transport out via permease (no H+), encoded by ZMO1_ZMO1044.
- H+ [periplasm] + Urate [periplasm] -> H+ [cytosol] + Urate [cytosol]. Uric acid transporter, encoded by ZMO1_ZMO1866.
- Methylphosphonic acid [periplasm] + ATP [cytosol] + H2O [cytosol] -> H+ [cytosol] + Methylphosphonic acid [cytosol] + ADP [cytosol] + Phosphate [cytosol]. Methylpshophonic acid abc transporter, encoded by ZMO1_ZMO0800 or ZMO1_ZMOp39x015 or ZMO1_ZMO0183 or ZMO1_ZMO1355.
- Sodium [periplasm] + Acetate [periplasm] -> Acetate [cytosol] + Sodium [cytosol]. Na+/Acetate symport (periplasm), no gene assigned.
- ATP [cytosol] + L-Threonine [periplasm] + H2O [cytosol] -> L-Threonine [cytosol] + H+ [cytosol] + ADP [cytosol] + Phosphate [cytosol]. L-threonine transport via ABC system (periplasm), encoded by ZMO1_ZMO1760.
- L-Threonine [cytosol] + H+ [periplasm] -> H+ [cytosol] + L-Threonine [periplasm]. L-threonine efflux transport via proton antiport (periplasm), encoded by ZMO1_ZMO1338 or ZMO1_ZMO1456 or ZMO1_ZMO1437.
- Sodium [periplasm] + L-Threonine [periplasm] -> L-Threonine [cytosol] + Sodium [cytosol]. L-threonine  via sodium symport (periplasm), encoded by ZMO1_ZMOp33x010 or ZMO1_ZMO0578.
- H+ [periplasm] + L-Threonine [periplasm] -> L-Threonine [cytosol] + H+ [cytosol]. L-threonine reversible transport via proton symport (periplasm), encoded by ZMO1_ZMO1465.
- L-Valine [periplasm] + ATP [cytosol] + H2O [cytosol] -> H+ [cytosol] + ADP [cytosol] + Phosphate [cytosol] + L-Valine [cytosol]. L-valine transport via ABC system (periplasm), encoded by ZMO1_ZMO0458 and ZMO1_ZMO0275.
- H+ [periplasm] + L-Valine [cytosol] -> H+ [cytosol] + L-Valine [periplasm]. L-valine transport out via proton antiport (periplasm), no gene assigned.
- H+ [periplasm] + L-Arabinose [periplasm] <-> H+ [cytosol] + L-Arabinose [cytosol]. L-arabinose transport via proton symport (periplasm), encoded by ZMO1_ZMO0293 or ZMO1_ZMO0366.
- H+ [periplasm] + L-Arabinose [cytosol] -> H+ [cytosol] + L-Arabinose [periplasm]. L-arabinose transport via proton antiport (periplasm), encoded by ZMO1_ZMO1452 or ZMO1_ZMO1577.
- ATP [cytosol] + H2O [cytosol] + L-Arabinose [periplasm] -> H+ [cytosol] + ADP [cytosol] + Phosphate [cytosol] + L-Arabinose [cytosol]. L-arabinose transport via ABC system (periplasm) (EC 3.6.3.17), encoded by ZMO1_ZMO1263.
- ATP [cytosol] + H2O [cytosol] + L-Arginine [periplasm] -> H+ [cytosol] + L-Arginine [cytosol] + ADP [cytosol] + Phosphate [cytosol]. L-arginine transport via ABC system (periplasm) (EC 3.6.3.21), encoded by (ZMO1_ZMO1261 and ZMO1_ZMO0458) or (ZMO1_ZMO1901 and ZMO1_ZMO0458 and ZMO1_ZMO1049).
- Agmatine [cytosol] + L-Arginine [periplasm] <-> L-Arginine [cytosol] + Agmatine [periplasm]. Arginine/agmatine antiport (periplasm), encoded by ZMO1_ZMO1378 or ZMO1_ZMO1804.
- L-Arginine [cytosol] + H+ [periplasm] -> H+ [cytosol] + L-Arginine [periplasm]. L-arginine transport out via proton antiport (cytoplasm to periplasm), encoded by ZMO1_ZMO1973.
- ATP [cytosol] + Choline [periplasm] + H2O [cytosol] -> H+ [cytosol] + Choline [cytosol] + ADP [cytosol] + Phosphate [cytosol]. Choline transport via ABC system (periplasm), encoded by ZMO1_ZMO1262 and ZMO1_ZMO1263.
- H+ [periplasm] + Choline [cytosol] -> H+ [cytosol] + Choline [periplasm]. Choline transport via proton antiport (periplasm), encoded by ZMO1_ZMO0697 or ZMO1_ZMO0108.
- ATP [cytosol] + L-Cysteine [periplasm] + H2O [cytosol] -> H+ [cytosol] + ADP [cytosol] + Phosphate [cytosol] + L-Cysteine [cytosol]. L-cysteine uptake via ABC system (periplasm) (EC 3.6.3.21), encoded by ZMO1_ZMO1590 and ZMO1_ZMO1263 and ZMO1_ZMO0458 and ZMO1_ZMO0458 and ZMO1_ZMO1050.
- L-Cysteine [cytosol] + ATP [cytosol] + H2O [cytosol] -> H+ [cytosol] + ADP [cytosol] + Phosphate [cytosol] + L-Cysteine [periplasm]. L-cysteine export via ABC system (cytoplasm to periplasm) (EC 3.6.3.21), encoded by ZMO1_ZMOp39x013 and ZMO1_ZMO1790.
- L-Cysteine [cytosol] -> L-Cysteine [periplasm]. L-cysteine export via facilitated transport, encoded by ZMO1_ZMO0936 or ZMO1_ZMO1346.
- H+ [periplasm] + 1,5-Diaminopentane [cytosol] + L-Lysine [periplasm] -> H+ [cytosol] + 1,5-Diaminopentane [periplasm] + L-Lysine [cytosol]. Lysine/Cadaverine antiporter (periplasm), encoded by ZMO1_ZMO1378.
- H+ [periplasm] + L-Lysine [cytosol] -> H+ [cytosol] + L-Lysine [periplasm]. L-lysine transport out via proton antiport (cytoplasm to periplasm), encoded by ZMO1_ZMO1338 or ZMO1_ZMO1437 or ZMO1_ZMO1456 or ZMO1_ZMO0047 or ZMO1_ZMO1973.
- ATP [cytosol] + H2O [cytosol] + L-Lysine [periplasm] -> H+ [cytosol] + ADP [cytosol] + Phosphate [cytosol] + L-Lysine [cytosol]. L-lysine transport via ABC system (periplasm) (EC 3.6.3.21), encoded by (ZMO1_ZMO1261 and ZMO1_ZMO0458) or (ZMO1_ZMO1901 and ZMO1_ZMO0458 and ZMO1_ZMO1049).
- H+ [periplasm] + L-Lysine [periplasm] -> H+ [cytosol] + L-Lysine [cytosol]. L-lysine transport in via proton symport (periplasm), encoded by ZMO1_ZMO1497 or ZMO1_ZMO1804.
- H+ [periplasm] + D-Carnitine [periplasm] <-> H+ [cytosol] + D-Carnitine [cytosol]. D-carnitine outward transport (H+ antiport), encoded by ZMO1_ZMO0293.
- L-Carnitine [periplasm] + D-Carnitine [cytosol] -> D-Carnitine [periplasm] + L-Carnitine [cytosol]. L-carnitine/D-carnitine antiporter (periplasm), no gene assigned.
- D-Carnitine [periplasm] + ATP [cytosol] + H2O [cytosol] -> H+ [cytosol] + ADP [cytosol] + Phosphate [cytosol] + D-Carnitine [cytosol]. D-carnitine transport via ABC system (periplasm), encoded by ZMO1_ZMO1262 and ZMO1_ZMO0572.
- ATP [cytosol] + H2O [cytosol] + L-Leucine [periplasm] -> H+ [cytosol] + ADP [cytosol] + Phosphate [cytosol] + L-Leucine [cytosol]. L-leucine transport via ABC system (periplasm), encoded by ZMO1_ZMO0458 and ZMO1_ZMO0275.
- H+ [periplasm] + L-Leucine [cytosol] -> H+ [cytosol] + L-Leucine [periplasm]. L-leucine transport out via proton antiport (periplasm), encoded by ZMO1_ZMO1338.
- ATP [cytosol] + L-Methionine [periplasm] + H2O [cytosol] -> H+ [cytosol] + ADP [cytosol] + L-Methionine [cytosol] + Phosphate [cytosol]. L-methionine transport via ABC system (periplasm), encoded by ZMO1_ZMO0416.
- H+ [periplasm] + L-Methionine [cytosol] -> H+ [cytosol] + L-Methionine [periplasm]. L-methionine tranport out via proton antiport (periplasm), encoded by ZMO1_ZMO1338.
- Sodium [periplasm] + L-Serine [periplasm] -> L-Serine [cytosol] + Sodium [cytosol]. L-serine via sodium symport (periplasm), encoded by ZMO1_ZMOp33x010 or ZMO1_ZMO0578.
- L-Serine [cytosol] -> L-Serine [periplasm]. L-serine export via facilitated transport, encoded by ZMO1_ZMO0936.
- H+ [periplasm] + L-Serine [periplasm] -> H+ [cytosol] + L-Serine [cytosol]. L-serine reversible transport via proton symport (periplasm), encoded by ZMO1_ZMO1465 or ZMO1_ZMO1465.
- ATP [cytosol] + L-Isoleucine [periplasm] + H2O [cytosol] -> H+ [cytosol] + ADP [cytosol] + Phosphate [cytosol] + L-Isoleucine [cytosol]. L-isoleucine transport via ABC system (periplasm), encoded by ZMO1_ZMO0275.
- H+ [periplasm] + L-Isoleucine [cytosol] -> H+ [cytosol] + L-Isoleucine [periplasm]. L-isoleucine transport out via proton antiport (periplasm), no gene assigned.
- H+ [periplasm] + L-Isoleucine [periplasm] -> H+ [cytosol] + L-Isoleucine [cytosol]. L-isoleucine reversible transport via proton symport (periplasm), no gene assigned.
- H+ [cytosol] + Indole [cytosol] -> H+ [periplasm] + Indole [periplasm]. Indole transport via proton symport, irreversible (periplasm), encoded by ZMO1_ZMO0283 or ZMO1_ZMO0778 or ZMO1_ZMO1527 or (ZMO1_ZMO1528 and ZMO1_ZMO0282) or ZMO1_ZMO0779 or ZMO1_ZMO1529.
- H+ [periplasm] + Indole [periplasm] -> H+ [cytosol] + Indole [cytosol]. Indole transport via proton symport, reversible (periplasm), no gene assigned.
- H+ [periplasm] + Inosine [periplasm] -> H+ [cytosol] + Inosine [cytosol]. Inosine transport in via proton symport (periplasm), encoded by ZMO1_ZMO1572.
- H+ [periplasm] + Inosine [cytosol] -> H+ [cytosol] + Inosine [periplasm]. Inosine transport out via proton antiport (perisplasm), encoded by ZMO1_ZMO1452 or ZMO1_ZMO1577.
- ATP [cytosol] + H2O [cytosol] + Glycine betaine [periplasm] -> H+ [cytosol] + Glycine betaine [cytosol] + ADP [cytosol] + Phosphate [cytosol]. Glycine betaine transport via ABC system (periplasm), encoded by ZMO1_ZMO1263 and ZMO1_ZMO1262.
- Glycine betaine [cytosol] + H+ [periplasm] -> H+ [cytosol] + Glycine betaine [periplasm]. Glycine betaine transport via proton antiport (periplasm), encoded by ZMO1_ZMO0697 or ZMO1_ZMO0108.
- H+ [periplasm] + Glycine betaine [periplasm] -> H+ [cytosol] + Glycine betaine [cytosol]. Glycine betaine transport via proton symport (periplasm), encoded by ZMO1_ZMO0293 or ZMO1_ZMO0366.
- Lactose [cytosol] + H+ [periplasm] -> H+ [cytosol] + Lactose [periplasm]. Lactose transport via proton aniport (periplasm), encoded by ZMO1_ZMO1452 or ZMO1_ZMO1577.
- H+ [periplasm] + Lactose [periplasm] -> Lactose [cytosol] + H+ [cytosol]. Lactose transport via proton symport (periplasm), encoded by ZMO1_ZMO0581.
- ATP [cytosol] + Spermidine [periplasm] + H2O [cytosol] -> H+ [cytosol] + ADP [cytosol] + Phosphate [cytosol] + Spermidine [cytosol]. Spermidine transport via ABC system (periplasm) (EC 3.6.3.31), encoded by ZMO1_ZMO1263 and ZMO1_ZMO1262.
- H+ [periplasm] + Spermidine [cytosol] -> H+ [cytosol] + Spermidine [periplasm]. Spermidine transport out via proton antiport (periplasm), encoded by ZMO1_ZMO0697 or ZMO1_ZMO0108.
- ATP [cytosol] + H2O [cytosol] + Reduced glutathione [periplasm] -> H+ [cytosol] + Reduced glutathione [cytosol] + ADP [cytosol] + Phosphate [cytosol]. Reduced glutathione via ABC system (periplasm), encoded by ZMO1_ZMO0983 and ZMO1_ZMO0981 and ZMO1_ZMO0982.
- Reduced glutathione [cytosol] + ATP [cytosol] + H2O [cytosol] -> H+ [cytosol] + ADP [cytosol] + Phosphate [cytosol] + Reduced glutathione [periplasm]. Glutathione export via ABC system (cytoplasm to periplasm), encoded by ZMO1_ZMO1790 and ZMO1_ZMOp39x013.
- H+ [periplasm] + Guanosine [periplasm] -> H+ [cytosol] + Guanosine [cytosol]. Guanosine transport in via proton symport (periplasm), encoded by ZMO1_ZMO1572.
- H+ [periplasm] + Guanosine [cytosol] -> H+ [cytosol] + Guanosine [periplasm]. Guanosine transport out via proton antiport (periplasm), encoded by ZMO1_ZMO1452 or ZMO1_ZMO1577.